One subsystem of 1224745.3 (emmamglass/PATHGENN), a genome-scale metabolic model of Clostridioides difficile BJ08: 17 reactions and 23 genes.
The model file names no subsystems; reactions are grouped by the subsystem or pathway that their identifiers have in BiGG, VMH, KEGG or MetaCyc, so a group may be only a fragment of its pathway.
Gene identifiers with a prefix, such as alq:C7Y71_000395, appear to be sequence matches in KEGG and can belong to other species.

1. L-Arogenate hydro-lyase (decarboxylating), EC 4.2.1.51, 4.2.1.91
   Pretyrosine + H+ -> H2O + CO2 + L-Phenylalanine  (cytosol)
   Genes: alq:C7Y71_000395 or bbay:A4V04_08065 or fva:FV113G1_16900 or cdc:CD196_1756

2. (1S,2R)-1-C-(Indol-3-Yl)Glycerol 3-Phosphate D-Glyceraldehyde-3-Phosphate-Lyase, EC 4.1.2.8, 4.2.1.20
   Indoleglycerol phosphate <-> indol + Glyceraldehyde3-phosphate  (cytosol)
   Genes: cst:CLOST_1979

3. L-Serine hydro-lyase (adding indoleglycerol-phosphate), EC 4.2.1.122, 4.2.1.20
   L-Serine + indol -> L-Tryptophan + H2O  (cytosol)
   Genes: cst:CLOST_1979

4. Shikimate 5-Dehydrogenase, EC 1.1.1.25, 1.1.1.282
   Shikimate + NADP <-> 3-Dehydroshikimate + NADPH + H+  (cytosol)
   Genes: fpla:A4U99_01790 or roc:HF520_09420 or cdf:CD630_27080 or cdf:CD630_18370 or ptp:RCA23_c30470

5. 3-DEHYDROQUINATE-DEHYDRATASE-RXN, EC 4.2.1.10
   5-Dehydroquinate <-> H2O + 3-Dehydroshikimate  (cytosol)
   Genes: cdf:CD630_22170

6. Dahpsyn-Rxn.N, EC 2.5.1.54, 4.1.2.15
   H2O + Phosphoenolpyruvate + D-Erythrose4-phosphate -> DAHP + Phosphate  (cytosol)
   Genes: cdf:CD630_14530 or cdc:CD196_1752

7. 3-Dehydroquinate-Synthase-Rxn.D, EC 4.2.3.4
   DAHP -> 5-Dehydroquinate + Phosphate  (cytosol)
   Genes: cdf:CD630_18330

8. L-arogenate:2-oxoglutarate aminotransferase, EC 2.6.1.57, 2.6.1.78
   Oxaloacetate + Pretyrosine <-> L-Aspartate + Prephenate  (cytosol)
   Genes: cdf:CD630_23820 or mdv:C5Q96_00430

9. Prephenate Dehydratase, EC 4.2.1.51, 4.2.1.91
   Prephenate + H+ -> H2O + CO2 + Phenylpyruvate  (cytosol)
   Genes: alq:C7Y71_000395 or bbay:A4V04_08065 or fva:FV113G1_16900 or cdc:CD196_1756

10. Prephenate Dehydrogenase, EC 1.3.1.12
   NAD + Prephenate -> NADH + CO2 + p-hydroxyphenylpyruvate  (cytosol)
   Genes: cdf:CD630_18390

11. ATP:shikimate 3-phosphotransferase, EC 2.7.1.71
   ATP + Shikimate <-> 3-phosphoshikimate + ADP + H+  (cytosol)
   Genes: cdf:CD630_18380

12. 3-Phosphoshikimate 1-Carboxyvinyltransferase, EC 2.5.1.19
   Phosphoenolpyruvate + 3-phosphoshikimate -> Phosphate + 5-O--1-Carboxyvinyl-3-phosphoshikimate  (cytosol)
   Genes: cdc:CD196_1754

13. Chorismate Synthase, EC 4.2.3.5
   5-O--1-Carboxyvinyl-3-phosphoshikimate -> Phosphate + Chorismate  (cytosol)
   Genes: cdf:CD630_18350

14. ANS, EC 4.1.3.27
   Chorismate + L-Glutamine -> Anthranilate + Pyruvate + L-Glutamate + H+  (cytosol)
   Genes: sen:SACE_5354

15. ANPRT, EC 2.4.2.18
   Anthranilate + PRPP -> N-5-phosphoribosyl-anthranilate + PPi + H+  (cytosol)
   Genes: daa:AKL17_1428

16. Chorismate Pyruvate-Lyase (Amino-Accepting; Anthranilate-Forming), EC 4.1.3.27
   NH3 + Chorismate -> H2O + Pyruvate + H+ + Anthranilate  (cytosol)
   Genes: sen:SACE_5354

17. Chorismate Mutase, EC 5.4.99.5
   Chorismate -> Prephenate  (cytosol)
   Genes: jar:G7057_06415 or cdc:CD196_1756

Subsystem: Phenylalanine, tyrosine and tryptophan biosynthesis